# Glutathione metabolism - Clostridium pasteurianum BC1
KEGG pathway cpas00480
Organism: Clostridium pasteurianum BC1 (Prokaryotes > Bacteria > Clostridia > Clostridium)
Genes are placed on KEGG's reference pathway by orthology. The organism may not use every step.
Class: Metabolism > Metabolism of other amino acids

## Reactions
* Putrescine => Spermidine. S-Adenosylmethioninamine + Putrescine <=> 5'-Methylthioadenosine + Spermidine (R01920, EC 2.5.1.16). Catalysed by spermidine synthase: Clopa_1760, Clopa_3020.
* Cadaverine => Aminopropylcadaverine. S-Adenosylmethioninamine + Cadaverine <=> 5'-Methylthioadenosine + Aminopropylcadaverine (R08359, EC 2.5.1.16). Catalysed by spermidine synthase: Clopa_1760, Clopa_3020.
